Escherichia_albertii_Metacyc (JunGeng/Microbiota-D3): type I lipoteichoic acid biosynthesis (S. aureus)
Organism: Escherichia albertii
5 reactions and 8 genes.

1. UTP-glucose-1-phosphate uridylyltransferase;UTP--glucose-1-phosphate uridylyltransferase;UDP-glucose pyrophosphorylase;UTPmdashglucose-1-phosphate uridylyltransferase;UTP:glucose-1-phosphate uridylyltransferase;UDP-galactose/glucose pyrophosphorylase;UDP-D-glucose pyrophosphorylase (GLUC1PURIDYLTRANS-RXN), EC 2.7.7.64, 2.7.7.9
   alpha-D-glucopyranose 1-phosphate + H+ + UTP ⇌ UDP-alpha-D-glucose + diphosphate  (system)
   Genes: WP_000183060.1 or WP_059253246.1
   Evidence: PMID 16829585

2. diacylglycerol kinase (DIACYLGLYKIN-RXN), EC 2.7.1.107
   ATP + 1,2-Diacyl-sn-glycerol → ADP + 1-acyl-2-hexadecenoyl-sn-glycero-3-phosphate + H+  (system)
   Genes: WP_044708338.1

3. phosphatidate cytidylyltransferase;CTP:phosphatidate cytidyltransferase;CDP-diacylglycerol synthase (CDPDIGLYSYN-RXN), EC 2.7.7.41
   CTP + 1-acyl-2-hexadecenoyl-sn-glycero-3-phosphate + H+ → CDP-DAG + diphosphate  (system)
   Genes: cdsA

4. CDP-diacylglycerol glycerol-3-phosphate 3-phosphatidyltransferase;phosphatidylglycerophosphate synthase;CDP-diacylglycerol--glycerol-3-phosphate 3-phosphatidyltransferase;phosphatidylglycerolphosphate synthase (PHOSPHAGLYPSYN-RXN), EC 2.7.8.5
   CDP-DAG + sn-glycerol 3-phosphate → CMP + 1-(3-sn-phosphatidyl)-sn-glycerol 3-phosphate + H+  (system)
   Genes: pgsA

5. phosphatidylglycerophosphatase;phosphatidylglycerolphosphate phosphatase (PGPPHOSPHA-RXN), EC 3.1.3.27
   1-(3-sn-phosphatidyl)-sn-glycerol 3-phosphate + H2O → L-1-PHOSPHATIDYL-GLYCEROL + phosphate  (system)
   Genes: WP_000584831.1 or pgpB or WP_044709001.1